NAD de novo biosynthesis I (from aspartate) in an organism or community that the file does not name
Subsystem of output_orthofinder_from_IAI1 (PaulineGHG/aucomana), a genome-scale metabolic model of an organism or community that the file does not name. It holds 6 reactions and 5 genes.

reaction | equation | compartment | EC | gene rule | PMID
quinolinate synthase, L-aspartate oxidase (B protein) subunit | L-aspartate + dioxygen -> H+ + 2-iminosuccinate + hydrogen peroxide | cytosol | - | UTI89_C2896 | -
quinolinate synthase, subunit A | 2-iminosuccinate + glycerone phosphate -> quinolinate + 2 H2O + phosphate | cytosol | - | UTI89_C0747 | -
quinolinate phosphoribosyltransferase | 5-phospho-α-D-ribose 1-diphosphate + quinolinate + 2 H+ -> CO2 + β-nicotinate D-ribonucleotide + diphosphate | cytosol | - | UTI89_C0117 | -
nicotinic acid mononucleotide adenylyltransferase, NAD(P)-dependent | β-nicotinate D-ribonucleotide + ATP + H+ -> nicotinate adenine dinucleotide + diphosphate | cytosol | - | UTI89_C0642 | -
NAD synthetase, NH3/glutamine-dependent | ATP + L-glutamine + nicotinate adenine dinucleotide + H2O -> H+ + L-glutamate + AMP + diphosphate + NAD+ | cytosol | - | UTI89_C1934 | -
NAD synthetase, NH3/glutamine-dependent | nicotinate adenine dinucleotide + ammonium + ATP -> H+ + AMP + diphosphate + NAD+ | cytosol | - | UTI89_C1934 | -

Genes: UTI89_C2896, UTI89_C1934, UTI89_C0642, UTI89_C0747, UTI89_C0117